One subsystem of Phenylobacterium-zucineum (paromita98/RECONSTRUCTION-OF-GENOME-SCALE-METABOLIC-MODEL), a genome-scale metabolic model of Phenylobacterium zucineum: 17 reactions.

reaction | equation | compartment | EC | gene rule | PMID
Ethanol:NAD+ oxidoreductase | NAD + Ethanol <-> H+ + NADH + Acetaldehyde | cytosol | 1.1.1.1 | - | -
Glycerol:NAD+ oxidoreductase | NAD + Glycerol <-> H+ + NADH + D-Glyceraldehyde | cytosol | 1.1.1.1 | - | -
Retinol:NAD+ oxidoreductase | NAD + Retinol <-> H+ + NADH + Retinal | cytosol | 1.1.1.1 | - | -
Propane-1,3-diol:NAD+ 1-oxidoreductase | H+ + NADH + Propanal <-> NAD + Optal | cytosol | 1.1.1.1 | - | -
Phenylethylalcohol:NAD+ oxidoreductase | NAD + 2-phenylethanol <-> H+ + NADH + alpha-Tolualdehyde | cytosol | 1.1.1.1 | - | -
4-Hydroxyphenylethanol:NAD+ oxidoreductase | NAD + Tyrosol <-> H+ + NADH + 4-Hydroxyphenylacetaldehyde | cytosol | 1.1.1.1 | - | -
rxn03282 | NAD + 5beta-Cholestane-3alpha,7alpha,26-triol <-> H+ + NADH + 3alpha,7alpha-Dihydroxy-5beta-cholestan-26-al | cytosol | 1.1.1.1 | - | -
3,4-Dihydroxyphenylethyleneglycol:NAD+ oxidoreductase | NAD + 3,4-Dihydroxyphenylethyleneglycol <-> H+ + NADH + 3,4-Dihydroxymandelaldehyde | cytosol | 1.1.1.1 | - | -
3-Methylbutanol:NAD(P) oxidoreductase | NAD + Isoamyl alcohol <-> H+ + NADH + 3-Methylbutanal | cytosol | 1.1.1.1 | - | -
1-hydroxymethylnaphthalene:NAD+ oxidoreductase | NAD + 1-Naphthalenemethanol <-> H+ + NADH + 1-Naphthaldehyde | cytosol | 1.1.1.1 | - | -
(2-naphthyl)methanol:NAD+ oxidoreductase | NAD + (2-Naphthyl)methanol <-> H+ + NADH + 2-Naphthaldehyde | cytosol | 1.1.1.1 | - | -
Trichloroethanol:NAD+ oxidoreductase | H+ + NADH + Chloral hydrate -> H2O + NAD + Trichloroethanol | cytosol | 1.1.1.1 | - | -
alcophosphamide:NAD+ oxidoreductase | H+ + NADH + Aldophosphamide <-> NAD + Alcophosphamide | cytosol | 1.1.1.1 | - | -
2-phenyl-1,3-propanediol monocarbamate:NAD+ oxidoreductase | NAD + 2-Phenyl-1,3-propanediol monocarbamate <-> H+ + NADH + 3-Carbamoyl-2-phenylpropionaldehyde | cytosol | 1.1.1.1 | - | -
4-hydroxy-5-phenyltetrahydro-1,3-oxazin-2-one:NAD+ oxidoreductase | NAD + 4-Hydroxy-5-phenyltetrahydro-1,3-oxazin-2-one <-> H+ + NADH + 5-Phenyl-1,3-oxazinane-2,4-dione | cytosol | 1.1.1.1 | - | -
trans-3-Chloro-2-propene-1-ol:NAD+ oxidoreductase | NAD + trans-3-Chloro-2-propene-1-ol <-> H+ + NADH + 3-Chloroallyl aldehyde | cytosol | 1.1.1.1 | - | -
cis-3-Chloro-2-propene-1-ol:NAD+ oxidoreductase | NAD + cis-3-Chloro-2-propene-1-ol <-> H+ + NADH + cis-3-Chloroallyl aldehyde | cytosol | 1.1.1.1 | - | -

Subsystem: acetaldehyde biosynthesis I